LWP-GS in an organism or community that the file does not name
Subsystem of SRR22360817_bin.3 (ParkinsonLab/Chicken_microbiome), a genome-scale metabolic model of an organism or community that the file does not name. It holds 3 reactions and 2 genes.
The model file names no subsystems; reactions are grouped by the subsystem or pathway that their identifiers have in BiGG, VMH, KEGG or MetaCyc, so a group may be only a fragment of its pathway.

1. Formate:tetrahydrofolate ligase (ADP-forming), EC 6.3.4.3
   ATP + Formate + Tetrahydrofolate → Phosphate + ADP + 10-Formyltetrahydrofolate  (cytosol)
   Genes: k141_93253_4458_6113

2. 5,10-Methenyltetrahydrofolate 5-hydrolase(decyclizing), EC 3.5.4.9
   H2O + 5-10-Methenyltetrahydrofolate ⇌ H+ + 10-Formyltetrahydrofolate  (cytosol)
   Genes: k141_135898_6324_5497

3. 5,10-methylenetetrahydrofolate:NADP+ oxidoreductase, EC 1.5.1.5
   NADP + 5-10-Methylenetetrahydrofolate ⇌ NADPH + 5-10-Methenyltetrahydrofolate  (cytosol)
   Genes: k141_135898_6324_5497

Genes: k141_93253_4458_6113, k141_135898_6324_5497